filtered-Reactions.tbl (DriesClose/Validation-PaRMMoSaHN): inosine 5'-phosphate degradation
Organism: an organism or community that the file does not name
13 reactions and 2 genes.

1. IMP:NAD+ oxidoreductase, EC 1.1.1.205, 1.2.1.14
   H2O + NAD + IMP <=> H+ + NADH + XMP  (cytosol)

2. Adenosine:phosphate alpha-D-ribosyltransferase, EC 2.4.2.1
   Phosphate + Adenosine <=> Adenine + Ribose 1-phosphate  (cytosol)
   Genes: BCPNCO_10610

3. Deoxyadenosine:orthophosphate ribosyltransferase, EC 2.4.2.1
   Phosphate + Deoxyadenosine <=> Adenine + deoxyribose-1-phosphate  (cytosol)
   Genes: BCPNCO_10610

4. Deoxyguanosine:orthophosphate ribosyltransferase, EC 2.4.2.2, 2.4.2.4
   Phosphate + Deoxyguanosine <=> Guanine + deoxyribose-1-phosphate  (cytosol)
   Genes: BCPNCO_08025 or BCPNCO_10610

5. guanosine:phosphate alpha-D-ribosyltransferase, EC 2.4.2.1
   Phosphate + Guanosine <=> Ribose 1-phosphate + Guanine  (cytosol)
   Genes: BCPNCO_10610

6. inosine:phosphate alpha-D-ribosyltransferase, EC 2.4.2.1
   Phosphate + Inosine <=> Ribose 1-phosphate + HYXN  (cytosol)
   Genes: BCPNCO_10610

7. Deoxyinosine:orthophosphate ribosyltransferase, EC 2.4.2.2, 2.4.2.4
   Phosphate + Deoxyinosine <=> HYXN + deoxyribose-1-phosphate  (cytosol)
   Genes: BCPNCO_08025 or BCPNCO_10610

8. deoxyuridine:orthophosphate 2-deoxy-D-ribosyltransferase, EC 2.4.2.2, 2.4.2.4
   Phosphate + Deoxyuridine <=> Uracil + deoxyribose-1-phosphate  (cytosol)
   Genes: BCPNCO_08025 or BCPNCO_10610

9. purine-nucleoside:phosphate ribosyltransferase, EC 2.4.2.1
   Phosphate + Nebularine <=> Ribose 1-phosphate + Purine  (cytosol)
   Genes: BCPNCO_10610

10. N-Ribosylnicotinamide:orthophosphate ribosyltransferase, EC 2.4.2.1
   Phosphate + N-Ribosylnicotinamide => H+ + Ribose 1-phosphate + Nicotinamide  (cytosol)
   Genes: BCPNCO_10610

11. Nicotinate D-ribonucleoside:orthophosphate ribosyltransferase, EC 2.4.2.1
   Phosphate + Nicotinate D-ribonucleoside => H+ + Ribose 1-phosphate + Niacin  (cytosol)
   Genes: BCPNCO_10610

12. Xanthosine:orthophosphate ribosyltransferase, EC 2.4.2.1
   Phosphate + Xanthosine => Ribose 1-phosphate + XAN  (cytosol)
   Genes: BCPNCO_10610

13. 6-thioinosine 5'-monophosphate:NAD+ oxidoreductase, EC 1.1.1.205, 1.2.1.14
   H2O + NAD + 6-Thioinosine 5'-monophosphate <=> H+ + NADH + 6-Thioxanthine 5'-monophosphate  (cytosol)